The Consensus Genome-Scale Metabolic Model of Yeast (hongzhonglu/digital_cell_course): Glycerolipid metabolism (part 2 of 3)
Organism: Saccharomyces cerevisiae S288C
324 reactions and 25 genes.

100. PE (1-16:1, 2-18:1) diacylglycerol (1-16:1, 2-18:1) acyltransferase, ER membrane (r_2929), EC 2.3.1.158
   diglyceride (1-16:1, 2-18:1) + phosphatidylethanolamine (1-16:1, 2-18:1) <-> triglyceride (1-16:1, 2-18:1, 3-18:1) + 1-acylglycerophosphoethanolamine (16:1)  (endoplasmic reticulum membrane)
   Genes: LRO1 [YNR008W]
   Evidence: PMID 22345606

101. PE (1-18:0, 2-18:1) diacylglycerol (1-16:1, 2-18:1) acyltransferase, ER membrane (r_2930), EC 2.3.1.158
   diglyceride (1-16:1, 2-18:1) + phosphatidylethanolamine (1-18:0, 2-18:1) <-> triglyceride (1-16:1, 2-18:1, 3-18:1) + 1-acylglycerophosphoethanolamine (18:0)  (endoplasmic reticulum membrane)
   Genes: LRO1 [YNR008W]
   Evidence: PMID 22345606

102. PE (1-18:1, 2-18:1) diacylglycerol (1-16:1, 2-18:1) acyltransferase, ER membrane (r_2931), EC 2.3.1.158
   diglyceride (1-16:1, 2-18:1) + phosphatidylethanolamine (1-18:1, 2-18:1) <-> triglyceride (1-16:1, 2-18:1, 3-18:1) + 1-acylglycerophosphoethanolamine (18:1)  (endoplasmic reticulum membrane)
   Genes: LRO1 [YNR008W]
   Evidence: PMID 22345606

103. PC (1-16:0, 2-18:1) diacylglycerol (1-16:1, 2-18:1) acyltransferase, ER membrane (r_2992), EC 2.3.1.158
   diglyceride (1-16:1, 2-18:1) + phosphatidylcholine (1-16:0, 2-18:1) <-> triglyceride (1-16:1, 2-18:1, 3-18:1) + 1-acylglycerophosphocholine (16:0)  (endoplasmic reticulum membrane)
   Genes: LRO1 [YNR008W]
   Evidence: PMID 22345606

104. PC (1-16:1, 2-18:1) diacylglycerol (1-16:1, 2-18:1) acyltransferase, ER membrane (r_2993), EC 2.3.1.158
   diglyceride (1-16:1, 2-18:1) + phosphatidylcholine (1-16:1, 2-18:1) <-> triglyceride (1-16:1, 2-18:1, 3-18:1) + 1-acylglycerophosphocholine (16:1)  (endoplasmic reticulum membrane)
   Genes: LRO1 [YNR008W]
   Evidence: PMID 22345606

105. PC (1-18:0, 2-18:1) diacylglycerol (1-16:1, 2-18:1) acyltransferase, ER membrane (r_2994), EC 2.3.1.158
   diglyceride (1-16:1, 2-18:1) + phosphatidylcholine (1-18:0, 2-18:1) <-> triglyceride (1-16:1, 2-18:1, 3-18:1) + 1-acylglycerophosphocholine (18:0)  (endoplasmic reticulum membrane)
   Genes: LRO1 [YNR008W]
   Evidence: PMID 22345606

106. PC (1-18:0, 2-16:1) diacylglycerol (1-18:0, 2-18:1) acyltransferase, ER membrane (r_2998), EC 2.3.1.158
   diglyceride (1-18:0, 2-18:1) + phosphatidylcholine (1-18:0, 2-16:1) <-> triglyceride (1-18:0, 2-18:1, 3-16:1) + 1-acylglycerophosphocholine (18:0)  (endoplasmic reticulum membrane)
   Genes: LRO1 [YNR008W]
   Evidence: PMID 22345606

107. PE (1-16:0, 2-16:1) diacylglycerol (1-18:0, 2-18:1) acyltransferase, ER membrane (r_2932), EC 2.3.1.158
   diglyceride (1-18:0, 2-18:1) + phosphatidylethanolamine (1-16:0, 2-16:1) <-> triglyceride (1-18:0, 2-18:1, 3-16:1) + 1-acylglycerophosphoethanolamine (16:0)  (endoplasmic reticulum membrane)
   Genes: LRO1 [YNR008W]
   Evidence: PMID 22345606

108. PE (1-16:1, 2-16:1) diacylglycerol (1-18:0, 2-18:1) acyltransferase, ER membrane (r_2933), EC 2.3.1.158
   diglyceride (1-18:0, 2-18:1) + phosphatidylethanolamine (1-16:1, 2-16:1) <-> triglyceride (1-18:0, 2-18:1, 3-16:1) + 1-acylglycerophosphoethanolamine (16:1)  (endoplasmic reticulum membrane)
   Genes: LRO1 [YNR008W]
   Evidence: PMID 22345606

109. PE (1-18:0, 2-16:1) diacylglycerol (1-18:0, 2-18:1) acyltransferase, ER membrane (r_2934), EC 2.3.1.158
   diglyceride (1-18:0, 2-18:1) + phosphatidylethanolamine (1-18:0, 2-16:1) <-> triglyceride (1-18:0, 2-18:1, 3-16:1) + 1-acylglycerophosphoethanolamine (18:0)  (endoplasmic reticulum membrane)
   Genes: LRO1 [YNR008W]
   Evidence: PMID 22345606

110. PE (1-18:1, 2-16:1) diacylglycerol (1-18:0, 2-18:1) acyltransferase, ER membrane (r_2935), EC 2.3.1.158
   diglyceride (1-18:0, 2-18:1) + phosphatidylethanolamine (1-18:1, 2-16:1) <-> triglyceride (1-18:0, 2-18:1, 3-16:1) + 1-acylglycerophosphoethanolamine (18:1)  (endoplasmic reticulum membrane)
   Genes: LRO1 [YNR008W]
   Evidence: PMID 22345606

111. PC (1-16:0, 2-16:1) diacylglycerol (1-18:0, 2-18:1) acyltransferase, ER membrane (r_2996), EC 2.3.1.158
   diglyceride (1-18:0, 2-18:1) + phosphatidylcholine (1-16:0, 2-16:1) <-> triglyceride (1-18:0, 2-18:1, 3-16:1) + 1-acylglycerophosphocholine (16:0)  (endoplasmic reticulum membrane)
   Genes: LRO1 [YNR008W]
   Evidence: PMID 22345606

112. PC (1-16:1, 2-16:1) diacylglycerol (1-18:0, 2-18:1) acyltransferase, ER membrane (r_2997), EC 2.3.1.158
   diglyceride (1-18:0, 2-18:1) + phosphatidylcholine (1-16:1, 2-16:1) <-> triglyceride (1-18:0, 2-18:1, 3-16:1) + 1-acylglycerophosphocholine (16:1)  (endoplasmic reticulum membrane)
   Genes: LRO1 [YNR008W]
   Evidence: PMID 22345606

113. PC (1-18:1, 2-16:1) diacylglycerol (1-18:0, 2-18:1) acyltransferase, ER membrane (r_2999), EC 2.3.1.158
   diglyceride (1-18:0, 2-18:1) + phosphatidylcholine (1-18:1, 2-16:1) <-> triglyceride (1-18:0, 2-18:1, 3-16:1) + 1-acylglycerophosphocholine (18:1)  (endoplasmic reticulum membrane)
   Genes: LRO1 [YNR008W]
   Evidence: PMID 22345606

114. PC (1-18:1, 2-18:1) diacylglycerol (1-18:0, 2-18:1) acyltransferase, ER membrane (r_3003), EC 2.3.1.158
   diglyceride (1-18:0, 2-18:1) + phosphatidylcholine (1-18:1, 2-18:1) <-> triglyceride (1-18:0, 2-18:1, 3-18:1) + 1-acylglycerophosphocholine (18:1)  (endoplasmic reticulum membrane)
   Genes: LRO1 [YNR008W]
   Evidence: PMID 22345606

115. PE (1-16:0, 2-18:1) diacylglycerol (1-18:0, 2-18:1) acyltransferase, ER membrane (r_2936), EC 2.3.1.158
   diglyceride (1-18:0, 2-18:1) + phosphatidylethanolamine (1-16:0, 2-18:1) <-> triglyceride (1-18:0, 2-18:1, 3-18:1) + 1-acylglycerophosphoethanolamine (16:0)  (endoplasmic reticulum membrane)
   Genes: LRO1 [YNR008W]
   Evidence: PMID 22345606

116. PE (1-16:1, 2-18:1) diacylglycerol (1-18:0, 2-18:1) acyltransferase, ER membrane (r_2937), EC 2.3.1.158
   diglyceride (1-18:0, 2-18:1) + phosphatidylethanolamine (1-16:1, 2-18:1) <-> triglyceride (1-18:0, 2-18:1, 3-18:1) + 1-acylglycerophosphoethanolamine (16:1)  (endoplasmic reticulum membrane)
   Genes: LRO1 [YNR008W]
   Evidence: PMID 22345606

117. PE (1-18:0, 2-18:1) diacylglycerol (1-18:0, 2-18:1) acyltransferase, ER membrane (r_2938), EC 2.3.1.158
   diglyceride (1-18:0, 2-18:1) + phosphatidylethanolamine (1-18:0, 2-18:1) <-> triglyceride (1-18:0, 2-18:1, 3-18:1) + 1-acylglycerophosphoethanolamine (18:0)  (endoplasmic reticulum membrane)
   Genes: LRO1 [YNR008W]
   Evidence: PMID 22345606

118. PE (1-18:1, 2-18:1) diacylglycerol (1-18:0, 2-18:1) acyltransferase, ER membrane (r_2939), EC 2.3.1.158
   diglyceride (1-18:0, 2-18:1) + phosphatidylethanolamine (1-18:1, 2-18:1) <-> triglyceride (1-18:0, 2-18:1, 3-18:1) + 1-acylglycerophosphoethanolamine (18:1)  (endoplasmic reticulum membrane)
   Genes: LRO1 [YNR008W]
   Evidence: PMID 22345606

119. PC (1-16:0, 2-18:1) diacylglycerol (1-18:0, 2-18:1) acyltransferase, ER membrane (r_3000), EC 2.3.1.158
   diglyceride (1-18:0, 2-18:1) + phosphatidylcholine (1-16:0, 2-18:1) <-> triglyceride (1-18:0, 2-18:1, 3-18:1) + 1-acylglycerophosphocholine (16:0)  (endoplasmic reticulum membrane)
   Genes: LRO1 [YNR008W]
   Evidence: PMID 22345606

120. PC (1-16:1, 2-18:1) diacylglycerol (1-18:0, 2-18:1) acyltransferase, ER membrane (r_3001), EC 2.3.1.158
   diglyceride (1-18:0, 2-18:1) + phosphatidylcholine (1-16:1, 2-18:1) <-> triglyceride (1-18:0, 2-18:1, 3-18:1) + 1-acylglycerophosphocholine (16:1)  (endoplasmic reticulum membrane)
   Genes: LRO1 [YNR008W]
   Evidence: PMID 22345606

121. PC (1-18:0, 2-18:1) diacylglycerol (1-18:0, 2-18:1) acyltransferase, ER membrane (r_3002), EC 2.3.1.158
   diglyceride (1-18:0, 2-18:1) + phosphatidylcholine (1-18:0, 2-18:1) <-> triglyceride (1-18:0, 2-18:1, 3-18:1) + 1-acylglycerophosphocholine (18:0)  (endoplasmic reticulum membrane)
   Genes: LRO1 [YNR008W]
   Evidence: PMID 22345606

122. PC (1-18:0, 2-16:1) diacylglycerol (1-18:1, 2-18:1) acyltransferase, ER membrane (r_3006), EC 2.3.1.158
   diglyceride (1-18:1, 2-18:1) + phosphatidylcholine (1-18:0, 2-16:1) <-> triglyceride (1-18:1, 2-18:1, 3-16:1) + 1-acylglycerophosphocholine (18:0)  (endoplasmic reticulum membrane)
   Genes: LRO1 [YNR008W]
   Evidence: PMID 22345606

123. PE (1-16:0, 2-16:1) diacylglycerol (1-18:1, 2-18:1) acyltransferase, ER membrane (r_2940), EC 2.3.1.158
   diglyceride (1-18:1, 2-18:1) + phosphatidylethanolamine (1-16:0, 2-16:1) <-> triglyceride (1-18:1, 2-18:1, 3-16:1) + 1-acylglycerophosphoethanolamine (16:0)  (endoplasmic reticulum membrane)
   Genes: LRO1 [YNR008W]
   Evidence: PMID 22345606

124. PE (1-16:1, 2-16:1) diacylglycerol (1-18:1, 2-18:1) acyltransferase, ER membrane (r_2941), EC 2.3.1.158
   diglyceride (1-18:1, 2-18:1) + phosphatidylethanolamine (1-16:1, 2-16:1) <-> triglyceride (1-18:1, 2-18:1, 3-16:1) + 1-acylglycerophosphoethanolamine (16:1)  (endoplasmic reticulum membrane)
   Genes: LRO1 [YNR008W]
   Evidence: PMID 22345606

125. PE (1-18:0, 2-16:1) diacylglycerol (1-18:1, 2-18:1) acyltransferase, ER membrane (r_2942), EC 2.3.1.158
   diglyceride (1-18:1, 2-18:1) + phosphatidylethanolamine (1-18:0, 2-16:1) <-> triglyceride (1-18:1, 2-18:1, 3-16:1) + 1-acylglycerophosphoethanolamine (18:0)  (endoplasmic reticulum membrane)
   Genes: LRO1 [YNR008W]
   Evidence: PMID 22345606

126. PE (1-18:1, 2-16:1) diacylglycerol (1-18:1, 2-18:1) acyltransferase, ER membrane (r_2943), EC 2.3.1.158
   diglyceride (1-18:1, 2-18:1) + phosphatidylethanolamine (1-18:1, 2-16:1) <-> triglyceride (1-18:1, 2-18:1, 3-16:1) + 1-acylglycerophosphoethanolamine (18:1)  (endoplasmic reticulum membrane)
   Genes: LRO1 [YNR008W]
   Evidence: PMID 22345606

127. PC (1-16:0, 2-16:1) diacylglycerol (1-18:1, 2-18:1) acyltransferase, ER membrane (r_3004), EC 2.3.1.158
   diglyceride (1-18:1, 2-18:1) + phosphatidylcholine (1-16:0, 2-16:1) <-> triglyceride (1-18:1, 2-18:1, 3-16:1) + 1-acylglycerophosphocholine (16:0)  (endoplasmic reticulum membrane)
   Genes: LRO1 [YNR008W]
   Evidence: PMID 22345606

128. PC (1-16:1, 2-16:1) diacylglycerol (1-18:1, 2-18:1) acyltransferase, ER membrane (r_3005), EC 2.3.1.158
   diglyceride (1-18:1, 2-18:1) + phosphatidylcholine (1-16:1, 2-16:1) <-> triglyceride (1-18:1, 2-18:1, 3-16:1) + 1-acylglycerophosphocholine (16:1)  (endoplasmic reticulum membrane)
   Genes: LRO1 [YNR008W]
   Evidence: PMID 22345606

129. PC (1-18:1, 2-16:1) diacylglycerol (1-18:1, 2-18:1) acyltransferase, ER membrane (r_3007), EC 2.3.1.158
   diglyceride (1-18:1, 2-18:1) + phosphatidylcholine (1-18:1, 2-16:1) <-> triglyceride (1-18:1, 2-18:1, 3-16:1) + 1-acylglycerophosphocholine (18:1)  (endoplasmic reticulum membrane)
   Genes: LRO1 [YNR008W]
   Evidence: PMID 22345606

130. PC (1-18:1, 2-18:1) diacylglycerol (1-18:1, 2-18:1) acyltransferase, ER membrane (r_3011), EC 2.3.1.158
   diglyceride (1-18:1, 2-18:1) + phosphatidylcholine (1-18:1, 2-18:1) <-> triglyceride (1-18:1, 2-18:1, 3-18:1) + 1-acylglycerophosphocholine (18:1)  (endoplasmic reticulum membrane)
   Genes: LRO1 [YNR008W]
   Evidence: PMID 22345606

131. PE (1-16:0, 2-18:1) diacylglycerol (1-18:1, 2-18:1) acyltransferase, ER membrane (r_2944), EC 2.3.1.158
   diglyceride (1-18:1, 2-18:1) + phosphatidylethanolamine (1-16:0, 2-18:1) <-> triglyceride (1-18:1, 2-18:1, 3-18:1) + 1-acylglycerophosphoethanolamine (16:0)  (endoplasmic reticulum membrane)
   Genes: LRO1 [YNR008W]
   Evidence: PMID 22345606

132. PE (1-16:1, 2-18:1) diacylglycerol (1-18:1, 2-18:1) acyltransferase, ER membrane (r_2945), EC 2.3.1.158
   diglyceride (1-18:1, 2-18:1) + phosphatidylethanolamine (1-16:1, 2-18:1) <-> triglyceride (1-18:1, 2-18:1, 3-18:1) + 1-acylglycerophosphoethanolamine (16:1)  (endoplasmic reticulum membrane)
   Genes: LRO1 [YNR008W]
   Evidence: PMID 22345606

133. PE (1-18:0, 2-18:1) diacylglycerol (1-18:1, 2-18:1) acyltransferase, ER membrane (r_2946), EC 2.3.1.158
   diglyceride (1-18:1, 2-18:1) + phosphatidylethanolamine (1-18:0, 2-18:1) <-> triglyceride (1-18:1, 2-18:1, 3-18:1) + 1-acylglycerophosphoethanolamine (18:0)  (endoplasmic reticulum membrane)
   Genes: LRO1 [YNR008W]
   Evidence: PMID 22345606

134. PE (1-18:1, 2-18:1) diacylglycerol (1-18:1, 2-18:1) acyltransferase, ER membrane (r_2947), EC 2.3.1.158
   diglyceride (1-18:1, 2-18:1) + phosphatidylethanolamine (1-18:1, 2-18:1) <-> triglyceride (1-18:1, 2-18:1, 3-18:1) + 1-acylglycerophosphoethanolamine (18:1)  (endoplasmic reticulum membrane)
   Genes: LRO1 [YNR008W]
   Evidence: PMID 22345606

135. PC (1-16:0, 2-18:1) diacylglycerol (1-18:1, 2-18:1) acyltransferase, ER membrane (r_3008), EC 2.3.1.158
   diglyceride (1-18:1, 2-18:1) + phosphatidylcholine (1-16:0, 2-18:1) <-> triglyceride (1-18:1, 2-18:1, 3-18:1) + 1-acylglycerophosphocholine (16:0)  (endoplasmic reticulum membrane)
   Genes: LRO1 [YNR008W]
   Evidence: PMID 22345606

136. PC (1-16:1, 2-18:1) diacylglycerol (1-18:1, 2-18:1) acyltransferase, ER membrane (r_3009), EC 2.3.1.158
   diglyceride (1-18:1, 2-18:1) + phosphatidylcholine (1-16:1, 2-18:1) <-> triglyceride (1-18:1, 2-18:1, 3-18:1) + 1-acylglycerophosphocholine (16:1)  (endoplasmic reticulum membrane)
   Genes: LRO1 [YNR008W]
   Evidence: PMID 22345606

137. PC (1-18:0, 2-18:1) diacylglycerol (1-18:1, 2-18:1) acyltransferase, ER membrane (r_3010), EC 2.3.1.158
   diglyceride (1-18:1, 2-18:1) + phosphatidylcholine (1-18:0, 2-18:1) <-> triglyceride (1-18:1, 2-18:1, 3-18:1) + 1-acylglycerophosphocholine (18:0)  (endoplasmic reticulum membrane)
   Genes: LRO1 [YNR008W]
   Evidence: PMID 22345606

138. diacylglycerol acyltransferase (1-16:0, 2-16:1, 3-18:0), ER membrane (r_2384), EC 2.3.1.20, 2.3.1.22, 2.3.1.26
   stearoyl-CoA + diglyceride (1-16:0, 2-16:1) -> coenzyme A + triglyceride (1-16:0, 2-16:1, 3-18:0)  (endoplasmic reticulum membrane)
   Genes: ARE1 [YCR048W] or ARE2 [YNR019W] or DGA1 [YOR245C]
   Evidence: PMID 22345606

139. diacylglycerol acyltransferase (1-16:0, 2-16:1, 3-18:1), ER membrane (r_2392), EC 2.3.1.20, 2.3.1.22, 2.3.1.26
   oleoyl-CoA + diglyceride (1-16:0, 2-16:1) -> coenzyme A + triglyceride (1-16:0, 2-16:1, 3-18:1)  (endoplasmic reticulum membrane)
   Genes: ARE1 [YCR048W] or ARE2 [YNR019W] or DGA1 [YOR245C]
   Evidence: PMID 22345606

140. glycerol-3-phosphate acyltransferase (16:1), ER membrane (r_2309), EC 2.3.1.15, 2.3.1.42
   2 H+ + palmitoleoyl-CoA(4-) + glycerol 3-phosphate -> coenzyme A + 1-acyl-sn-glycerol 3-phosphate (16:1)  (endoplasmic reticulum membrane)
   Genes: SCT1 [YBL011W] or GPT2 [YKR067W]
   Evidence: PMID 22345606
   Note: model.S(1281,1001) curated (PR #222)

141. 1-acyl-sn-glycerol-3-phosphate acyltransferase (1-16:1, 2-16:1), ER membrane (r_2334), EC 2.3.1.23, 2.3.1.51
   palmitoleoyl-CoA(4-) + 1-acyl-sn-glycerol 3-phosphate (16:1) -> coenzyme A + phosphatidate (1-16:1, 2-16:1)  (endoplasmic reticulum membrane)
   Genes: ALE1 [YOR175C]
   Evidence: PMID 22345606

142. PA phosphatase (1-16:1, 2-16:1), ER membrane (r_2346), EC 3.1.3.4
   H2O + phosphatidate (1-16:1, 2-16:1) -> 2 H+ + phosphate + diglyceride (1-16:1, 2-16:1)  (endoplasmic reticulum membrane)
   Genes: PAH1 [YMR165C]
   Evidence: PMID 22345606
   Note: model.S(1281,1038) curated (PR #222)

143. diacylglycerol acyltransferase (1-16:1, 2-16:1, 3-16:0), ER membrane (r_2370), EC 2.3.1.20, 2.3.1.22, 2.3.1.26
   palmitoyl-CoA + diglyceride (1-16:1, 2-16:1) -> coenzyme A + triglyceride (1-16:1, 2-16:1, 3-16:0)  (endoplasmic reticulum membrane)
   Genes: ARE1 [YCR048W] or ARE2 [YNR019W] or DGA1 [YOR245C]
   Evidence: PMID 22345606

144. diacylglycerol acyltransferase (1-16:1, 2-16:1, 3-16:1), ER membrane (r_2378), EC 2.3.1.20, 2.3.1.22, 2.3.1.26
   palmitoleoyl-CoA(4-) + diglyceride (1-16:1, 2-16:1) -> coenzyme A + triglyceride (1-16:1, 2-16:1, 3-16:1)  (endoplasmic reticulum membrane)
   Genes: ARE1 [YCR048W] or ARE2 [YNR019W] or DGA1 [YOR245C]
   Evidence: PMID 22345606

145. diacylglycerol acyltransferase (1-16:1, 2-16:1, 3-18:0), ER membrane (r_2386), EC 2.3.1.20, 2.3.1.22, 2.3.1.26
   stearoyl-CoA + diglyceride (1-16:1, 2-16:1) -> coenzyme A + triglyceride (1-16:1, 2-16:1, 3-18:0)  (endoplasmic reticulum membrane)
   Genes: ARE1 [YCR048W] or ARE2 [YNR019W] or DGA1 [YOR245C]
   Evidence: PMID 22345606

146. diacylglycerol acyltransferase (1-16:1, 2-16:1, 3-18:1), ER membrane (r_2394), EC 2.3.1.20, 2.3.1.22, 2.3.1.26
   oleoyl-CoA + diglyceride (1-16:1, 2-16:1) -> coenzyme A + triglyceride (1-16:1, 2-16:1, 3-18:1)  (endoplasmic reticulum membrane)
   Genes: ARE1 [YCR048W] or ARE2 [YNR019W] or DGA1 [YOR245C]
   Evidence: PMID 22345606

147. glycerol-3-phosphate acyltransferase (18:0), ER membrane (r_2310), EC 2.3.1.15, 2.3.1.42
   2 H+ + stearoyl-CoA + glycerol 3-phosphate -> coenzyme A + 1-acyl-sn-glycerol 3-phosphate (18:0)  (endoplasmic reticulum membrane)
   Genes: GPT2 [YKR067W]
   Evidence: PMID 22345606
   Note: model.S(1281,1002) curated (PR #222)

148. 1-acyl-sn-glycerol-3-phosphate acyltransferase (1-18:0, 2-16:1), ER membrane (r_2336), EC 2.3.1.23, 2.3.1.51
   palmitoleoyl-CoA(4-) + 1-acyl-sn-glycerol 3-phosphate (18:0) -> coenzyme A + phosphatidate (1-18:0, 2-16:1)  (endoplasmic reticulum membrane)
   Genes: ALE1 [YOR175C]
   Evidence: PMID 22345606

149. PA phosphatase (1-18:0, 2-16:1), ER membrane (r_2348), EC 3.1.3.4
   H2O + phosphatidate (1-18:0, 2-16:1) -> 2 H+ + phosphate + diglyceride (1-18:0, 2-16:1)  (endoplasmic reticulum membrane)
   Genes: PAH1 [YMR165C]
   Evidence: PMID 22345606
   Note: model.S(1281,1040) curated (PR #222)

150. diacylglycerol acyltransferase (1-18:0, 2-16:1, 3-16:0), ER membrane (r_2372), EC 2.3.1.20, 2.3.1.22, 2.3.1.26
   palmitoyl-CoA + diglyceride (1-18:0, 2-16:1) -> coenzyme A + triglyceride (1-18:0, 2-16:1, 3-16:0)  (endoplasmic reticulum membrane)
   Genes: ARE1 [YCR048W] or ARE2 [YNR019W] or DGA1 [YOR245C]
   Evidence: PMID 22345606

151. diacylglycerol acyltransferase (1-18:0, 2-16:1, 3-16:1), ER membrane (r_2380), EC 2.3.1.20, 2.3.1.22, 2.3.1.26
   palmitoleoyl-CoA(4-) + diglyceride (1-18:0, 2-16:1) -> coenzyme A + triglyceride (1-18:0, 2-16:1, 3-16:1)  (endoplasmic reticulum membrane)
   Genes: ARE1 [YCR048W] or ARE2 [YNR019W] or DGA1 [YOR245C]
   Evidence: PMID 22345606

152. diacylglycerol acyltransferase (1-18:0, 2-16:1, 3-18:0), ER membrane (r_2388), EC 2.3.1.20, 2.3.1.22, 2.3.1.26
   stearoyl-CoA + diglyceride (1-18:0, 2-16:1) -> coenzyme A + triglyceride (1-18:0, 2-16:1, 3-18:0)  (endoplasmic reticulum membrane)
   Genes: ARE1 [YCR048W] or ARE2 [YNR019W] or DGA1 [YOR245C]
   Evidence: PMID 22345606

153. diacylglycerol acyltransferase (1-18:0, 2-16:1, 3-18:1), ER membrane (r_2396), EC 2.3.1.20, 2.3.1.22, 2.3.1.26
   oleoyl-CoA + diglyceride (1-18:0, 2-16:1) -> coenzyme A + triglyceride (1-18:0, 2-16:1, 3-18:1)  (endoplasmic reticulum membrane)
   Genes: ARE1 [YCR048W] or ARE2 [YNR019W] or DGA1 [YOR245C]
   Evidence: PMID 22345606

154. glycerol-3-phosphate acyltransferase (16:0), lipid particle (r_2316), EC 2.3.1.15, 2.3.1.42
   glycerol 3-phosphate [lipid particle] + 2 H+ [endoplasmic reticulum membrane] + palmitoyl-CoA [lipid particle] -> coenzyme A [lipid particle] + 1-acyl-sn-glycerol 3-phosphate (16:0) [lipid particle]
   Genes: GPT2 [YKR067W]
   Evidence: PMID 22345606
   Note: model.S(1281,1008) curated (PR #222)

155. 1-acyl-sn-glycerol-3-phosphate acyltransferase (1-16:0, 2-18:1), lipid particle (r_2340), EC 2.3.1.51, 3.1.1.3
   oleoyl-CoA + 1-acyl-sn-glycerol 3-phosphate (16:0) -> coenzyme A + phosphatidate (1-16:0, 2-18:1)  (lipid particle)
   Genes: SLC1 [YDL052C] or TGL4 [YKR089C] or TGL5 [YOR081C]
   Evidence: PMID 22345606

156. glycerol-3-phosphate acyltransferase (16:1), lipid particle (r_2317), EC 2.3.1.15, 2.3.1.42
   glycerol 3-phosphate [lipid particle] + 2 H+ [endoplasmic reticulum membrane] + palmitoleoyl-CoA(4-) [lipid particle] -> coenzyme A [lipid particle] + 1-acyl-sn-glycerol 3-phosphate (16:1) [lipid particle]
   Genes: GPT2 [YKR067W]
   Evidence: PMID 22345606
   Note: model.S(1281,1009) curated (PR #222)

157. 1-acyl-sn-glycerol-3-phosphate acyltransferase (1-16:1, 2-18:1), lipid particle (r_2341), EC 2.3.1.51, 3.1.1.3
   oleoyl-CoA + 1-acyl-sn-glycerol 3-phosphate (16:1) -> coenzyme A + phosphatidate (1-16:1, 2-18:1)  (lipid particle)
   Genes: SLC1 [YDL052C] or TGL4 [YKR089C] or TGL5 [YOR081C]
   Evidence: PMID 22345606

158. glycerol-3-phosphate acyltransferase (18:0), lipid particle (r_2318), EC 2.3.1.15, 2.3.1.42
   glycerol 3-phosphate [lipid particle] + 2 H+ [endoplasmic reticulum membrane] + stearoyl-CoA [lipid particle] -> coenzyme A [lipid particle] + 1-acyl-sn-glycerol 3-phosphate (18:0) [lipid particle]
   Genes: GPT2 [YKR067W]
   Evidence: PMID 22345606
   Note: model.S(1281,1010) curated (PR #222)

159. 1-acyl-sn-glycerol-3-phosphate acyltransferase (1-18:0, 2-18:1), lipid particle (r_2342), EC 2.3.1.51, 3.1.1.3
   oleoyl-CoA + 1-acyl-sn-glycerol 3-phosphate (18:0) -> coenzyme A + phosphatidate (1-18:0, 2-18:1)  (lipid particle)
   Genes: SLC1 [YDL052C] or TGL4 [YKR089C] or TGL5 [YOR081C]
   Evidence: PMID 22345606

160. 1-acyl-sn-glycerol-3-phosphate acyltransferase (1-18:1, 2-18:1), lipid particle (r_2343), EC 2.3.1.51, 3.1.1.3
   oleoyl-CoA + 1-acyl-sn-glycerol 3-phosphate (18:1) -> coenzyme A + phosphatidate (1-18:1, 2-18:1)  (lipid particle)
   Genes: SLC1 [YDL052C] or TGL4 [YKR089C] or TGL5 [YOR081C]
   Evidence: PMID 22345606

161. PA phosphatase (1-16:0, 2-18:1), ER membrane (r_2345), EC 3.1.3.4
   H2O + phosphatidate (1-16:0, 2-18:1) -> 2 H+ + phosphate + diglyceride (1-16:0, 2-18:1)  (endoplasmic reticulum membrane)
   Genes: PAH1 [YMR165C]
   Evidence: PMID 22345606
   Note: model.S(1281,1037) curated (PR #222)

162. diacylglycerol acyltransferase (1-16:0, 2-18:1, 3-16:0), ER membrane (r_2369), EC 2.3.1.20, 2.3.1.22, 2.3.1.26
   palmitoyl-CoA + diglyceride (1-16:0, 2-18:1) -> coenzyme A + triglyceride (1-16:0, 2-18:1, 3-16:0)  (endoplasmic reticulum membrane)
   Genes: ARE1 [YCR048W] or ARE2 [YNR019W] or DGA1 [YOR245C]
   Evidence: PMID 22345606

163. diacylglycerol acyltransferase (1-16:0, 2-18:1, 3-16:1), ER membrane (r_2377), EC 2.3.1.20, 2.3.1.22, 2.3.1.26
   palmitoleoyl-CoA(4-) + diglyceride (1-16:0, 2-18:1) -> coenzyme A + triglyceride (1-16:0, 2-18:1, 3-16:1)  (endoplasmic reticulum membrane)
   Genes: ARE1 [YCR048W] or ARE2 [YNR019W] or DGA1 [YOR245C]
   Evidence: PMID 22345606

164. diacylglycerol acyltransferase (1-16:0, 2-18:1, 3-18:0), ER membrane (r_2385), EC 2.3.1.20, 2.3.1.22, 2.3.1.26
   stearoyl-CoA + diglyceride (1-16:0, 2-18:1) -> coenzyme A + triglyceride (1-16:0, 2-18:1, 3-18:0)  (endoplasmic reticulum membrane)
   Genes: ARE1 [YCR048W] or ARE2 [YNR019W] or DGA1 [YOR245C]
   Evidence: PMID 22345606

165. diacylglycerol acyltransferase (1-16:0, 2-18:1, 3-18:1), ER membrane (r_2393), EC 2.3.1.20, 2.3.1.22, 2.3.1.26
   oleoyl-CoA + diglyceride (1-16:0, 2-18:1) -> coenzyme A + triglyceride (1-16:0, 2-18:1, 3-18:1)  (endoplasmic reticulum membrane)
   Genes: ARE1 [YCR048W] or ARE2 [YNR019W] or DGA1 [YOR245C]
   Evidence: PMID 22345606

166. PA phosphatase (1-16:1, 2-18:1), ER membrane (r_2347), EC 3.1.3.4
   H2O + phosphatidate (1-16:1, 2-18:1) -> 2 H+ + phosphate + diglyceride (1-16:1, 2-18:1)  (endoplasmic reticulum membrane)
   Genes: PAH1 [YMR165C]
   Evidence: PMID 22345606
   Note: model.S(1281,1039) curated (PR #222)

167. diacylglycerol acyltransferase (1-16:1, 2-18:1, 3-16:0), ER membrane (r_2371), EC 2.3.1.20, 2.3.1.22, 2.3.1.26
   palmitoyl-CoA + diglyceride (1-16:1, 2-18:1) -> coenzyme A + triglyceride (1-16:1, 2-18:1, 3-16:0)  (endoplasmic reticulum membrane)
   Genes: ARE1 [YCR048W] or ARE2 [YNR019W] or DGA1 [YOR245C]
   Evidence: PMID 22345606

168. diacylglycerol acyltransferase (1-16:1, 2-18:1, 3-16:1), ER membrane (r_2379), EC 2.3.1.20, 2.3.1.22, 2.3.1.26
   palmitoleoyl-CoA(4-) + diglyceride (1-16:1, 2-18:1) -> coenzyme A + triglyceride (1-16:1, 2-18:1, 3-16:1)  (endoplasmic reticulum membrane)
   Genes: ARE1 [YCR048W] or ARE2 [YNR019W] or DGA1 [YOR245C]
   Evidence: PMID 22345606

169. diacylglycerol acyltransferase (1-16:1, 2-18:1, 3-18:0), ER membrane (r_2387), EC 2.3.1.20, 2.3.1.22, 2.3.1.26
   stearoyl-CoA + diglyceride (1-16:1, 2-18:1) -> coenzyme A + triglyceride (1-16:1, 2-18:1, 3-18:0)  (endoplasmic reticulum membrane)
   Genes: ARE1 [YCR048W] or ARE2 [YNR019W] or DGA1 [YOR245C]
   Evidence: PMID 22345606

170. diacylglycerol acyltransferase (1-16:1, 2-18:1, 3-18:1), ER membrane (r_2395), EC 2.3.1.20, 2.3.1.22, 2.3.1.26
   oleoyl-CoA + diglyceride (1-16:1, 2-18:1) -> coenzyme A + triglyceride (1-16:1, 2-18:1, 3-18:1)  (endoplasmic reticulum membrane)
   Genes: ARE1 [YCR048W] or ARE2 [YNR019W] or DGA1 [YOR245C]
   Evidence: PMID 22345606

171. PA phosphatase (1-18:0, 2-18:1), ER membrane (r_2349), EC 3.1.3.4
   H2O + phosphatidate (1-18:0, 2-18:1) -> 2 H+ + phosphate + diglyceride (1-18:0, 2-18:1)  (endoplasmic reticulum membrane)
   Genes: PAH1 [YMR165C]
   Evidence: PMID 22345606
   Note: model.S(1281,1041) curated (PR #222)

172. diacylglycerol acyltransferase (1-18:0, 2-18:1, 3-16:0), ER membrane (r_2373), EC 2.3.1.20, 2.3.1.22, 2.3.1.26
   palmitoyl-CoA + diglyceride (1-18:0, 2-18:1) -> coenzyme A + triglyceride (1-18:0, 2-18:1, 3-16:0)  (endoplasmic reticulum membrane)
   Genes: ARE1 [YCR048W] or ARE2 [YNR019W] or DGA1 [YOR245C]
   Evidence: PMID 22345606

173. diacylglycerol acyltransferase (1-18:0, 2-18:1, 3-16:1), ER membrane (r_2381), EC 2.3.1.20, 2.3.1.22, 2.3.1.26
   palmitoleoyl-CoA(4-) + diglyceride (1-18:0, 2-18:1) -> coenzyme A + triglyceride (1-18:0, 2-18:1, 3-16:1)  (endoplasmic reticulum membrane)
   Genes: ARE1 [YCR048W] or ARE2 [YNR019W] or DGA1 [YOR245C]
   Evidence: PMID 22345606

174. diacylglycerol acyltransferase (1-18:0, 2-18:1, 3-18:0), ER membrane (r_2389), EC 2.3.1.20, 2.3.1.22, 2.3.1.26
   stearoyl-CoA + diglyceride (1-18:0, 2-18:1) -> coenzyme A + triglyceride (1-18:0, 2-18:1, 3-18:0)  (endoplasmic reticulum membrane)
   Genes: ARE1 [YCR048W] or ARE2 [YNR019W] or DGA1 [YOR245C]
   Evidence: PMID 22345606

175. diacylglycerol acyltransferase (1-18:0, 2-18:1, 3-18:1), ER membrane (r_2397), EC 2.3.1.20, 2.3.1.22, 2.3.1.26
   oleoyl-CoA + diglyceride (1-18:0, 2-18:1) -> coenzyme A + triglyceride (1-18:0, 2-18:1, 3-18:1)  (endoplasmic reticulum membrane)
   Genes: ARE1 [YCR048W] or ARE2 [YNR019W] or DGA1 [YOR245C]
   Evidence: PMID 22345606

176. PA phosphatase (1-18:1, 2-16:1), ER membrane (r_2350), EC 3.1.3.4
   H2O + phosphatidate (1-18:1, 2-16:1) -> 2 H+ + phosphate + diglyceride (1-18:1, 2-16:1)  (endoplasmic reticulum membrane)
   Genes: PAH1 [YMR165C]
   Evidence: PMID 22345606
   Note: model.S(1281,1042) curated (PR #222)

177. diacylglycerol acyltransferase (1-18:1, 2-16:1, 3-16:0), ER membrane (r_2374), EC 2.3.1.20, 2.3.1.22, 2.3.1.26
   palmitoyl-CoA + diglyceride (1-18:1, 2-16:1) -> coenzyme A + triglyceride (1-18:1, 2-16:1, 3-16:0)  (endoplasmic reticulum membrane)
   Genes: ARE1 [YCR048W] or ARE2 [YNR019W] or DGA1 [YOR245C]
   Evidence: PMID 22345606

178. diacylglycerol acyltransferase (1-18:1, 2-16:1, 3-16:1), ER membrane (r_2382), EC 2.3.1.20, 2.3.1.22, 2.3.1.26
   palmitoleoyl-CoA(4-) + diglyceride (1-18:1, 2-16:1) -> coenzyme A + triglyceride (1-18:1, 2-16:1, 3-16:1)  (endoplasmic reticulum membrane)
   Genes: ARE1 [YCR048W] or ARE2 [YNR019W] or DGA1 [YOR245C]
   Evidence: PMID 22345606

179. diacylglycerol acyltransferase (1-18:1, 2-16:1, 3-18:0), ER membrane (r_2390), EC 2.3.1.20, 2.3.1.22, 2.3.1.26
   stearoyl-CoA + diglyceride (1-18:1, 2-16:1) -> coenzyme A + triglyceride (1-18:1, 2-16:1, 3-18:0)  (endoplasmic reticulum membrane)
   Genes: ARE1 [YCR048W] or ARE2 [YNR019W] or DGA1 [YOR245C]
   Evidence: PMID 22345606

180. diacylglycerol acyltransferase (1-18:1, 2-16:1, 3-18:1), ER membrane (r_2398), EC 2.3.1.20, 2.3.1.22, 2.3.1.26
   oleoyl-CoA + diglyceride (1-18:1, 2-16:1) -> coenzyme A + triglyceride (1-18:1, 2-16:1, 3-18:1)  (endoplasmic reticulum membrane)
   Genes: ARE1 [YCR048W] or ARE2 [YNR019W] or DGA1 [YOR245C]
   Evidence: PMID 22345606

181. PA phosphatase (1-18:1, 2-18:1), ER membrane (r_2351), EC 3.1.3.4
   H2O + phosphatidate (1-18:1, 2-18:1) -> 2 H+ + phosphate + diglyceride (1-18:1, 2-18:1)  (endoplasmic reticulum membrane)
   Genes: PAH1 [YMR165C]
   Evidence: PMID 22345606
   Note: model.S(1281,1043) curated (PR #222)

182. diacylglycerol acyltransferase (1-18:1, 2-18:1, 3-16:0), ER membrane (r_2375), EC 2.3.1.20, 2.3.1.22, 2.3.1.26
   palmitoyl-CoA + diglyceride (1-18:1, 2-18:1) -> coenzyme A + triglyceride (1-18:1, 2-18:1, 3-16:0)  (endoplasmic reticulum membrane)
   Genes: ARE1 [YCR048W] or ARE2 [YNR019W] or DGA1 [YOR245C]
   Evidence: PMID 22345606

183. diacylglycerol acyltransferase (1-18:1, 2-18:1, 3-16:1), ER membrane (r_2383), EC 2.3.1.20, 2.3.1.22, 2.3.1.26
   palmitoleoyl-CoA(4-) + diglyceride (1-18:1, 2-18:1) -> coenzyme A + triglyceride (1-18:1, 2-18:1, 3-16:1)  (endoplasmic reticulum membrane)
   Genes: ARE1 [YCR048W] or ARE2 [YNR019W] or DGA1 [YOR245C]
   Evidence: PMID 22345606

184. diacylglycerol acyltransferase (1-18:1, 2-18:1, 3-18:0), ER membrane (r_2391), EC 2.3.1.20, 2.3.1.22, 2.3.1.26
   stearoyl-CoA + diglyceride (1-18:1, 2-18:1) -> coenzyme A + triglyceride (1-18:1, 2-18:1, 3-18:0)  (endoplasmic reticulum membrane)
   Genes: ARE1 [YCR048W] or ARE2 [YNR019W] or DGA1 [YOR245C]
   Evidence: PMID 22345606

185. diacylglycerol acyltransferase (1-18:1, 2-18:1, 3-18:1), ER membrane (r_2399), EC 2.3.1.20, 2.3.1.22, 2.3.1.26
   oleoyl-CoA + diglyceride (1-18:1, 2-18:1) -> coenzyme A + triglyceride (1-18:1, 2-18:1, 3-18:1)  (endoplasmic reticulum membrane)
   Genes: ARE1 [YCR048W] or ARE2 [YNR019W] or DGA1 [YOR245C]
   Evidence: PMID 22345606

186. lysoPA phosphatase (16:0), cytoplasm (r_3240)
   H2O + 1-acyl-sn-glycerol 3-phosphate (16:0) -> 2 H+ + phosphate + 1-monoglyceride (16:0)  (cytoplasm)
   Genes: PHM8 [YER037W]
   Evidence: PMID 22345606
   Note: model.S(601,1914) curated (PR #222)

187. lysoPA phosphatase (16:1), cytoplasm (r_3241)
   H2O + 1-acyl-sn-glycerol 3-phosphate (16:1) -> 2 H+ + phosphate + 1-monoglyceride (16:1)  (cytoplasm)
   Genes: PHM8 [YER037W]
   Evidence: PMID 22345606
   Note: model.S(601,1915) curated (PR #222)

188. lysoPA phosphatase (18:0), cytoplasm (r_3242)
   H2O + 1-acyl-sn-glycerol 3-phosphate (18:0) -> 2 H+ + phosphate + 1-monoglyceride (18:0)  (cytoplasm)
   Genes: PHM8 [YER037W]
   Evidence: PMID 22345606
   Note: model.S(601,1916) curated (PR #222)

189. lysoPA phosphatase (18:1), cytoplasm (r_3243)
   H2O + 1-acyl-sn-glycerol 3-phosphate (18:1) -> 2 H+ + phosphate + 1-monoglyceride (18:1)  (cytoplasm)
   Genes: PHM8 [YER037W]
   Evidence: PMID 22345606
   Note: model.S(601,1917) curated (PR #222)

190. lysoPA phosphatase (16:0), Golgi membrane (r_3248), EC 3.1.3.-, 3.1.3.4
   H2O + 1-acyl-sn-glycerol 3-phosphate (16:0) -> phosphate + 2 H+ + 1-monoglyceride (16:0)  (Golgi membrane)
   Genes: LPP1 [YDR503C]
   Evidence: PMID 22345606
   Note: model.S(1640,1922) curated (PR #222)

191. lysoPA phosphatase (16:1), Golgi membrane (r_3249), EC 3.1.3.-, 3.1.3.4
   H2O + 1-acyl-sn-glycerol 3-phosphate (16:1) -> phosphate + 2 H+ + 1-monoglyceride (16:1)  (Golgi membrane)
   Genes: LPP1 [YDR503C]
   Evidence: PMID 22345606
   Note: model.S(1640,1923) curated (PR #222)

192. lysoPA phosphatase (18:0), Golgi membrane (r_3250), EC 3.1.3.-, 3.1.3.4
   H2O + 1-acyl-sn-glycerol 3-phosphate (18:0) -> phosphate + 2 H+ + 1-monoglyceride (18:0)  (Golgi membrane)
   Genes: LPP1 [YDR503C]
   Evidence: PMID 22345606
   Note: model.S(1640,1924) curated (PR #222)

193. lysoPA phosphatase (18:1), Golgi membrane (r_3251), EC 3.1.3.-, 3.1.3.4
   H2O + 1-acyl-sn-glycerol 3-phosphate (18:1) -> phosphate + 2 H+ + 1-monoglyceride (18:1)  (Golgi membrane)
   Genes: LPP1 [YDR503C]
   Evidence: PMID 22345606
   Note: model.S(1640,1925) curated (PR #222)

194. PC phospholipase A2 (1-16:0, 2-16:1), lipid particle (r_3316), EC 3.1.1.3
   H2O + phosphatidylcholine (1-16:0, 2-16:1) -> H+ + palmitoleate + 1-acylglycerophosphocholine (16:0)  (lipid particle)
   Genes: TGL4 [YKR089C]
   Evidence: PMID 22345606

195. PC phospholipase A2 (1-16:1, 2-16:1), lipid particle (r_3317), EC 3.1.1.3
   H2O + phosphatidylcholine (1-16:1, 2-16:1) -> H+ + palmitoleate + 1-acylglycerophosphocholine (16:1)  (lipid particle)
   Genes: TGL4 [YKR089C]
   Evidence: PMID 22345606

196. PC phospholipase A2 (1-18:0, 2-16:1), lipid particle (r_3318), EC 3.1.1.3
   H2O + phosphatidylcholine (1-18:0, 2-16:1) -> H+ + palmitoleate + 1-acylglycerophosphocholine (18:0)  (lipid particle)
   Genes: TGL4 [YKR089C]
   Evidence: PMID 22345606

197. PC phospholipase A2 (1-18:1, 2-16:1), lipid particle (r_3319), EC 3.1.1.3
   H2O + phosphatidylcholine (1-18:1, 2-16:1) -> H+ + palmitoleate + 1-acylglycerophosphocholine (18:1)  (lipid particle)
   Genes: TGL4 [YKR089C]
   Evidence: PMID 22345606

198. PC phospholipase A2 (1-16:0, 2-18:1), lipid particle (r_3320), EC 3.1.1.3
   H2O + phosphatidylcholine (1-16:0, 2-18:1) -> H+ + oleate + 1-acylglycerophosphocholine (16:0)  (lipid particle)
   Genes: TGL4 [YKR089C]
   Evidence: PMID 22345606

199. PC phospholipase A2 (1-16:1, 2-18:1), lipid particle (r_3321), EC 3.1.1.3
   H2O + phosphatidylcholine (1-16:1, 2-18:1) -> H+ + oleate + 1-acylglycerophosphocholine (16:1)  (lipid particle)
   Genes: TGL4 [YKR089C]
   Evidence: PMID 22345606

200. PC phospholipase A2 (1-18:0, 2-18:1), lipid particle (r_3322), EC 3.1.1.3
   H2O + phosphatidylcholine (1-18:0, 2-18:1) -> H+ + oleate + 1-acylglycerophosphocholine (18:0)  (lipid particle)
   Genes: TGL4 [YKR089C]
   Evidence: PMID 22345606

201. PC phospholipase A2 (1-18:1, 2-18:1), lipid particle (r_3323), EC 3.1.1.3
   H2O + phosphatidylcholine (1-18:1, 2-18:1) -> H+ + oleate + 1-acylglycerophosphocholine (18:1)  (lipid particle)
   Genes: TGL4 [YKR089C]
   Evidence: PMID 22345606

202. PE phospholipase A2 (1-16:0, 2-16:1), lipid particle (r_3324), EC 3.1.1.3
   H2O + phosphatidylethanolamine (1-16:0, 2-16:1) -> H+ + palmitoleate + 1-acylglycerophosphoethanolamine (16:0)  (lipid particle)
   Genes: TGL4 [YKR089C]
   Evidence: PMID 22345606